A KEGG organism pathway
Organism: Treponema pallidum subsp. pallidum DAL-1 (Prokaryotes > Bacteria > Spirochaetota > Treponema)
The steps and any description are KEGG's general ones. This genome's genes are matched to them by orthology.

Interactions and regulation (reference wiring, genes placed by orthology)
  Key: -> activation, -| inhibition, => induced expression, =| repressed expression, --- binding, -+- dissociation, ..> indirect effect, -/- lost interaction, ... state change.
  Spermidine/Putrescine is linked to the complex of potA + potB + potC + potD (relation type not given)
  Thiamine is linked to the complex of TPADAL_0142 [thiQ] + TPADAL_0143 [thiP] + tbpA (relation type not given)
  Lipoprotein is linked to the complex of TPADAL_0581 [lolD] + lolE1/lolE2 (relation type not given)
  Lipopolysaccharide is linked to the complex of TPADAL_0786 [lptB] + TPADAL_0883 [lptG] + TPADAL_0884 [lptF] (relation type not given)
  Maltose/Maltodextrin is linked to TPADAL_0804 [msmX] (relation type not given)
  Galactose oligosaccharide/Cyclomaltodextrin/Maltodextrin is linked to TPADAL_0804 [msmX] (relation type not given)
  Melibiose/Raffinose/Isomaltotriose is linked to TPADAL_0804 [msmX] (relation type not given)
  Mannitol/D-Sorbitol is linked to TPADAL_0804 [msmX] (relation type not given)
  D-Methionine is linked to the complex of metN + metI + tpn32 (relation type not given)
  Sucrose/Maltose/alpha,alpha-Trehalose is linked to TPADAL_0804 [msmX] (relation type not given)
  Cellobiose is linked to TPADAL_0804 [msmX] (relation type not given)
  alpha-1,5-L-Arabinobiose/alpha-1,5-L-Arabinotriose/alpha-1,5-L-Arabinotetraose is linked to TPADAL_0804 [msmX] (relation type not given)
  Chitobiose is linked to TPADAL_0804 [msmX] (relation type not given)
  D-Glucose/D-Mannose is linked to TPADAL_0804 [msmX] (relation type not given)
  Adenosine/Inosine/Uridine is linked to the complex of tmpC + TPADAL_0323 [nupC] + TPADAL_0321 [nupA] + TPADAL_0322 [nupB] (relation type not given)
  Zinc cation is linked to the complex of znuC + znuB + znuA (relation type not given)
  Zinc cation/Manganese/Fe2+ is linked to the complex of troB + troD + troC + troA (relation type not given)
  Methyl beta-D-galactoside is linked to the complex of mglA + mglC + mglB/TPADAL_0545 [mglB] (relation type not given)
  Biotin is linked to the complex of TPADAL_0226 [bioN] + cbiO + bioY (relation type not given)
  Biotin is linked to bioY (relation type not given)
  Riboflavin is linked to the complex of TPADAL_0298 [rfuA] + TPADAL_0301 [rfuC] + TPADAL_0300 [rfuB] + TPADAL_0302 [rfuD] (relation type not given)

Genes
  tbpA (TPADAL_0144): thiamine ABC superfamily ATP binding cassette transporter, binding protein [K02064]
  TPADAL_0143: ABC superfamily ATP binding cassette transporter, membrane protein [K02063]
  TPADAL_0142: putative sugar ABC superfamily ATP binding cassette transporter, ABC protein [K02062; EC 7.6.2.15]
  potD (TPADAL_0655): spermidine/putrescine ABC superfamily ATP binding cassette transporter, binding protein [K11069]
  potC (TPADAL_0654): spermidine/putrescine ABC superfamily ATP binding cassette transporter, membrane protein [K11070]
  potB (TPADAL_0653): spermidine/putrescine ABC superfamily ATP binding cassette transporter, membrane protein [K11071]
  potA (TPADAL_0652): spermidine/putrescine ABC superfamily ATP binding cassette transporter, ABC protein [K11072; EC 7.6.2.11]
  TPADAL_0804: sugar ABC superfamily ATP binding cassette transporter, ABC protein [K10112; EC 7.5.2.-]
  tmpC (TPADAL_0319): sugar ABC superfamily ATP binding cassette transporter, membrane protein [K07335]
  TPADAL_0322: sugar ABC superfamily ATP binding cassette transporter, membrane protein [K23535]
  TPADAL_0323: sugar ABC superfamily ATP binding cassette transporter, membrane protein [K23536]
  TPADAL_0321: sugar ABC superfamily ATP binding cassette transporter, ABC protein [K23537]
  TPADAL_0545: sugar ABC superfamily ATP binding cassette transporter, binding protein [K10540]
  mglB (TPADAL_0684): galactose ABC superfamily ATP binding cassette transporter, binding protein [K10540]
  mglC (TPADAL_0686): galactose ABC superfamily ATP binding cassette transporter, membrane protein [K10541]
  mglA (TPADAL_0685): galactose ABC superfamily ATP binding cassette transporter, ABC protein [K10542; EC 7.5.2.11]
  tpn32 (TPADAL_0821): putative metal ion ABC superfamily ATP binding cassette transporter, binding protein [K02073]
  metI (TPADAL_0119): methionine ABC superfamily ATP binding cassette transporter, membrane protein [K02072]
  metN (TPADAL_0120): methionine ABC superfamily ATP binding cassette transporter, ABC protein [K02071]
  znuA (TPADAL_0034): zinc (Zn2+) ABC superfamily ATP binding cassette transporter, binding protein [K09815]
  znuB (TPADAL_0036): zinc (Zn2+) ABC superfamily ATP binding cassette transporter, membrane protein [K09816]
  znuC (TPADAL_0035): zinc (Zn2+) ABC superfamily ATP binding cassette transporter, ABC protein [K09817; EC 7.2.2.20]
  troA (TPADAL_0163): iron (Fe2+)/zinc (Zn2+)/manganese (Mn2+) ABC superfamily ATP binding cassette transporter, binding protein [K11707]
  troC (TPADAL_0165): iron (Fe2+)/zinc (Zn2+)/manganese (Mn2+) ABC superfamily ATP binding cassette transporter, membrane protein [K11708]
  troD (TPADAL_0166): iron (Fe2+)/zinc (Zn2+)/manganese (Mn2+) ABC superfamily ATP binding cassette transporter, membrane protein [K11709]
  troB (TPADAL_0164): iron (Fe2+)/zinc (Zn2+)/manganese (Mn2+) ABC superfamily ATP binding cassette transporter, ABC protein [K11710; EC 7.2.2.5]
  bioY (TPADAL_0228): BioY protein [K03523]
  TPADAL_0226: putative membrane protein [K16783]
  cbiO (TPADAL_0227): putative cobalt (Co2+) ABC superfamily ATP binding cassette transporter, ABC protein [K16784; EC 7.6.2.-]
  TPADAL_0298: ABC superfamily ATP binding cassette transporter, membrane protein [K23510]
  TPADAL_0301: sugar ABC superfamily ATP binding cassette transporter, membrane protein [K23511]
  TPADAL_0302: sugar ABC superfamily ATP binding cassette transporter, membrane protein [K23512]
  TPADAL_0300: sugar ABC superfamily ATP binding cassette transporter, ABC protein [K23513]
  lolE1 (TPADAL_0580): putative lipoprotein ABC superfamily ATP binding cassette transporter, membrane protein [K09808]
  lolE2 (TPADAL_0582): lipoprotein ABC superfamily ATP binding cassette transporter, membrane protein [K09808]
  TPADAL_0581: lipoprotein/macrolide ABC superfamily ATP binding cassette transporter, ABC protein [K09810; EC 7.6.2.-]
  TPADAL_0884: putative membrane protein [K07091]
  TPADAL_0883: hypothetical protein [K11720]
  TPADAL_0786: ABC superfamily ATP binding cassette transporter, ABC protein [K06861; EC 7.5.2.5]

This pathway is ABC transporters - Treponema pallidum subsp. pallidum DAL-1.
KEGG pathway tpu02010
Class: Environmental Information Processing > Membrane transport
